AGORA2 Enterococcus faecalis ERV93: Urea cycle
Organism: Enterococcus faecalis ERV93
5 reactions and 5 genes.

1. L-Glutamate 5-Semialdehyde Dehydratase (Spontaneous)
   L-Glutamate 5-semialdehyde → 1-Pyrroline-5-carboxylate + Water + proton  (cytosol)

2. Glycine Amidinotransferase, Cytosolic, EC 2.1.4.1
   L-arginine + Glycine ⇌ guanidinoacetic acid + Ornithine  (cytosol)
   Genes: HMPREF1343_RS07125

3. ornithine carbamoyltransferase, EC 2.1.3.3
   Carbamoyl phosphate + Ornithine ⇌ L-citrulline + proton + hydrogenphosphate  (cytosol)
   Genes: 1134800.3.1550_21.peg or 1134800.3.2441_21.peg

4. Ornithine Decarboxylase, EC 4.1.1.17
   proton + Ornithine → Carbon dioxide + Putrescine  (cytosol)
   Genes: WP_002382299.1 or HMPREF1343_RS07550

5. Spermidine Synthase, EC 2.5.1.16
   S-Adenosylmethioninamine + Putrescine → 5-Methylthioadenosine + proton + Spermidine  (cytosol)